Fatty acid oxidation in Klebsiella pneumoniae subsp pneumoniae ST258 K26BO
Subsystem of AGORA2 Klebsiella pneumoniae subsp pneumoniae ST258 K26BO, a genome-scale metabolic model of Klebsiella pneumoniae subsp pneumoniae ST258 K26BO, version 2.01. It holds 19 reactions and 28 genes.
Reactions are grouped by the subsystem they have in other AGORA2 strains.

- Acetyl-CoA + Butanoyl-CoA <-> 3-Oxohexanoyl-CoA + CoA in the cytoplasm. acetyl-CoA C-acyltransferase (butanoyl-CoA) (r) (EC 2.3.1.16), encoded by BN426_RS05570 or WP_004151639.1 or BN426_RS21660 or BN426_RS02045 or BN426_RS18355 or BN426_RS05570 or WP_004152058.1 or WP_004230170.1 or BN426_RS02575 or WP_004225085.1 or WP_002913358.1 or BN426_RS21660 or BN426_RS02045 or BN426_RS18355 or WP_002916052.1.
- Acetyl-CoA + Hexanoyl-CoA (n-C6:0CoA) <-> 3-Oxooctanoyl-CoA + CoA in the cytoplasm. acetyl-CoA C-acyltransferase (hexanoyl-CoA) (r) (EC 2.3.1.16), encoded by BN426_RS05570 or WP_004151639.1 or BN426_RS02045 or BN426_RS21660 or BN426_RS18355.
- Acetyl-CoA + Octanoyl-CoA (n-C8:0CoA) <-> 3-Oxodecanoyl-CoA + CoA in the cytoplasm. acetyl-CoA C-acyltransferase (octanoyl-CoA) (r) (EC 2.3.1.16), encoded by BN426_RS18355 or WP_004151639.1 or BN426_RS02045 or BN426_RS21660 or BN426_RS05570.
- Acetyl-CoA + Decanoyl-CoA (n-C10:0CoA) <-> 3-Oxododecanoyl-CoA + CoA in the cytoplasm. acetyl-CoA C-acyltransferase (decanoyl-CoA) (r) (EC 2.3.1.16), encoded by BN426_RS05570 or WP_004151639.1 or BN426_RS21660 or BN426_RS02045 or BN426_RS18355.
- Acetyl-CoA + Dodecanoyl-CoA (n-C12:0CoA) <-> 3-Oxotetradecanoyl-CoA + CoA in the cytoplasm. acetyl-CoA C-acyltransferase (dodecanoyl-CoA) (r) (EC 2.3.1.16), encoded by WP_004151639.1 or BN426_RS02045 or BN426_RS21660 or BN426_RS05570 or BN426_RS18355.
- Acetyl-CoA + Tetradecanoyl-CoA (n-C14:0CoA) <-> 3-oxopalmitoyl-CoA(4-) + CoA in the cytoplasm. acetyl-CoA C-acyltransferase (tetradecanoyl-CoA) (r) (EC 2.3.1.16), encoded by BN426_RS18355 or WP_004151639.1 or BN426_RS21660 or BN426_RS02045 or BN426_RS05570.
- H2O + O-Acylcarnitine <-> R total + L-Carnitine + H+ in the cytoplasm. O-Acylcarnitine acylhydrolase, encoded by BN426_RS03425 or WP_002886900.1 or WP_002895166.1.
- cis,cis-11,14-eicosadienoyl-CoA + H2O -> CoA + Cis,Cis-11,14-Eicosadienoic Acid + H+ in the cytoplasm. Acylcoa Hydrolase, Cis, Cis-11, 14-Eicosadienoyl Coenzyme A, encoded by BN426_RS15440 or WP_004151123.1.
- (13Z,16Z)-Docosadi-13,16-enoyl-CoA + H2O <-> CoA + 13,16-Docosadienoic acid + 2 H+ in the cytoplasm. (13Z,16Z)-Docosadi-13,16-enoyl-CoA hydrolase, encoded by BN426_RS15440 or WP_004151123.1.
- H2O + Octanoyl-ACP (n-C8:0ACP) -> acyl carrier protein + H+ + octanoate (n-C8:0) in the cytoplasm. fatty-acyl-ACP hydrolase (EC 3.1.2.21), encoded by WP_004151123.1 or BN426_RS15440.
- acyl carrier protein + Acetyl-CoA <-> Acetyl-ACP + CoA in the cytoplasm. Acetyl Coenzyme A Acp Transacylase (EC 2.3.1.38), encoded by BN426_RS20240 and BN426_RS20260.
- Decanoyl-ACP (n-C10:0ACP) + H2O <-> acyl carrier protein + caprate + H+ in the cytoplasm. fatty-acyl-ACP hydrolase, encoded by WP_004151123.1 or BN426_RS15440.
- acyl carrier protein + Malonyl-CoA <-> CoA + Malonyl-[acyl-carrier protein] in the cytoplasm. Malonyl Coenzyme A-Acp Transacylase (EC 2.3.1.85), encoded by WP_002899289.1 or BN426_RS20255 or BN426_RS25085.
- (S)-3-Hydroxyacyl-CoA + NAD+ <-> 3-Oxoacyl-CoA + H+ + NADH in the cytoplasm. (3S)-3-Hydroxyacyl-CoA:NAD+ oxidoreductase, encoded by BN426_RS10080 or BN426_RS21655 or WP_071526697.1 or BN426_RS18360.
- 3-Hydroxybutanoyl-CoA + NADP+ <-> Acetoacetyl-CoA + 2 H+ + NADPH in the cytoplasm. (S)-3-Hydroxybutanoyl-CoA:NADP+ oxidoreductase, encoded by BN426_RS10080.
- clupanodonyl CoA + H2O -> clupanodonic acid + CoA + H+ in the cytoplasm. Palmitoyl Coenzyme A Hydrolase (EC 3.1.2.2), encoded by BN426_RS15440 or WP_004151123.1.
- 11Z,14Z,17Z-Eicosatrienoyl Coenzyme A + H2O -> 11,14,17-Eicosatrienoic acid + CoA + H+ in the cytoplasm. Palmitoyl Coenzyme A Hydrolase (EC 3.1.2.2), encoded by BN426_RS15440 or WP_004151123.1.
- adrenyl coenzyme A + H2O -> adrenic acid + CoA + H+ in the cytoplasm. Palmitoyl Coenzyme A Hydrolase (EC 3.1.2.2), encoded by WP_004151123.1 or BN426_RS15440.
- O2 + Palmitoyl-CoA (n-C16:0CoA) + All-trans-Retinol -> Retinyl Palmitate + CoA + H2O in the cytoplasm. Palmitoyl-CoA:retinol O-acyltransferase, encoded by WP_004228005.1 or BN426_RS18540 or WP_002913196.1.